mitochondrial NADPH production (yeast) in Brevundimonas naejangsanensis
Subsystem of Brevundimonas-naejangsanensis (paromita98/RECONSTRUCTION-OF-GENOME-SCALE-METABOLIC-MODEL), a genome-scale metabolic model of Brevundimonas naejangsanensis. It holds 33 reactions and 9 genes.

- ATP + NAD -> H+ + ADP + NADP in the cytosol. ATP:NAD+ 2'-phosphotransferase (EC 2.7.1.23), encoded by NZ_CP032707_1_2176861_2176166.
- ATP + NADH -> H+ + ADP + NADPH in the cytosol. ATP:NADH 2'-phosphotransferase (EC 2.7.1.86, 2.7.1.96), no gene assigned.
- H2O + NADP + 2,5-Dioxopentanoate <-> 2 H+ + NADPH + 2-Oxoglutarate in the cytosol. 2,5-dioxopentanoate:NADP+ 5-oxidoreductase (EC 1.2.1.26), encoded by NZ_CP032707_1_1326563_1327969 or NZ_CP032707_1_1634255_1632834 or NZ_CP032707_1_2027115_2025856.
- H2O + NAD + Acetaldehyde -> 2 H+ + NADH + Acetate in the cytosol. Acetaldehyde:NAD+ oxidoreductase (EC 1.2.1.5), encoded by NZ_CP032707_1_1326563_1327969 or NZ_CP032707_1_1634255_1632834 or NZ_CP032707_1_2027295_2025856.
- H2O + NADP + Acetaldehyde -> 2 H+ + NADPH + Acetate in the cytosol. Acetaldehyde:NADP+ oxidoreductase (EC 1.2.1.5), encoded by NZ_CP032707_1_1326563_1327969 or NZ_CP032707_1_1634273_1632831 or NZ_CP032707_1_2027295_2025856.
- 2 H+ + NADH + beta-Alanine <-> H2O + NAD + 3-Aminopropanal in the cytosol. 3-aminopropanal:NAD+ oxidoreductase (EC 1.2.1.5), encoded by NZ_CP032707_1_1326563_1327969 or NZ_CP032707_1_1634255_1632834 or NZ_CP032707_1_2027295_2025856.
- H2O + NAD + D-Glyceraldehyde -> 2 H+ + NADH + Glycerate in the cytosol. D-Glyceraldehyde:NAD+ oxidoreductase (EC 1.2.1.3, 1.1.1.70), encoded by NZ_CP032707_1_1326563_1327969 or NZ_CP032707_1_1634255_1632834 or NZ_CP032707_1_2027295_2025856.
- H2O + NADP + 4-Aminobutanal -> 2 H+ + NADPH + GABA in the cytosol. 4-Aminobutyraldehyde:NAD+ oxidoreductase (EC 1.2.1.3, 1.1.1.70), encoded by NZ_CP032707_1_1326563_1327969 or NZ_CP032707_1_1634255_1632834 or NZ_CP032707_1_2027295_2025856.
- H2O + NAD + 4-Aminobutanal -> 2 H+ + NADH + GABA in the cytosol. 4-aminobutanal:NAD+ 1-oxidoreductase (EC 1.2.1.3, 1.1.1.70), encoded by NZ_CP032707_1_1326563_1327969 or NZ_CP032707_1_1634255_1632834 or NZ_CP032707_1_2027295_2025856.
- H2O + NAD + Indoleacetaldehyde <-> 2 H+ + NADH + Indoleacetate in the cytosol. Indole-3-acetaldehyde:NAD+ oxidoreductase (EC 1.2.1.3, 1.1.1.70), encoded by NZ_CP032707_1_1326563_1327969 or NZ_CP032707_1_1634255_1632834 or NZ_CP032707_1_2027295_2025856.
- H2O + NAD + 2-Propyn-1-al <-> 2 H+ + NADH + Propynoate in the cytosol. 2-Propyn-1-al:NAD+ oxidoreductase (EC 1.2.1.3, 1.1.1.70), encoded by NZ_CP032707_1_1326563_1327969 or NZ_CP032707_1_1634255_1632834 or NZ_CP032707_1_2027295_2025856.
- 2 H2O + NAD + Glucurone -> 3 H+ + NADH + D-Glucarate in the cytosol. D-Glucuronolactone:NAD+ oxidoreductase (EC 1.2.1.3, 1.1.1.70), encoded by NZ_CP032707_1_1326563_1327969 or NZ_CP032707_1_1634255_1632834 or NZ_CP032707_1_2027295_2025856.
- H2O + NAD + 4-Trimethylammoniobutanal <-> 2 H+ + NADH + gamma-butyrobetaine in the cytosol. 4-Trimethylammoniobutanal:NAD+ 1-oxidoreductase (EC 1.2.1.47), encoded by NZ_CP032707_1_1326563_1327969 or NZ_CP032707_1_1634273_1632831 or NZ_CP032707_1_2027115_2025856.
- H2O + NAD + Protocatechuatealdehyde <-> 2 H+ + NADH + Homoprotocatechuate in the cytosol. 3,4-Dihydroxyphenylacetaldehyde:NAD+ oxidoreductase (EC 1.2.1.29), encoded by NZ_CP032707_1_1326563_1327969 or NZ_CP032707_1_1634255_1632834 or NZ_CP032707_1_2027295_2025856.
- H2O + NAD + 3-Oxo-2-methylpropanoate <-> 2 H+ + NADH + Methylmalonate in the cytosol. (S)-Methylmalonate semialdehyde:NAD+ oxidoreductase (EC 1.2.1.3, 1.1.1.70), encoded by NZ_CP032707_1_1326563_1327969 or NZ_CP032707_1_1634255_1632834 or NZ_CP032707_1_2027295_2025856.
- H2O + NAD + Imidazole acetaldehyde <-> 2 H+ + NADH + 4-Imidazoleacetate in the cytosol. Imidazole acetaldehyde:NAD+ oxidoreductase (EC 1.2.1.3, 1.1.1.70), encoded by NZ_CP032707_1_1326563_1327969 or NZ_CP032707_1_1634255_1632834 or NZ_CP032707_1_2027295_2025856.
- H2O + NAD + 3alpha,7alpha-Dihydroxy-5beta-cholestan-26-al <-> 2 H+ + NADH + 3alpha,7alpha-Dihydroxy-5beta-cholestanate in the cytosol. 3alpha,7alpha-Dihydroxy-5beta-cholestan-26-al:NAD+ oxidoreductase (EC 1.2.1.3, 1.1.1.70), encoded by NZ_CP032707_1_1326563_1327969 or NZ_CP032707_1_1634255_1632834 or NZ_CP032707_1_2027295_2025856.
- H2O + NAD + 3,4-Dihydroxymandelaldehyde <-> 2 H+ + NADH + Dihydroxymandelic acid in the cytosol. 3,4-Dihydroxymandelaldehyde:NAD+ oxidoreductase (EC 1.2.1.5), encoded by NZ_CP032707_1_1326563_1327969 or NZ_CP032707_1_1634255_1632834 or NZ_CP032707_1_2027295_2025856.
- H2O + NAD + 3-Methoxy-4-hydroxyphenylglycolaldehyde <-> 2 H+ + NADH + Vanillylmandelic acid in the cytosol. 3-Methoxy-4-hydroxyphenylglycolaldehyde:NAD+ oxidoreductase (EC 1.2.1.5), encoded by NZ_CP032707_1_1326563_1327969 or NZ_CP032707_1_1634255_1632834 or NZ_CP032707_1_2027295_2025856.
- H2O + NAD + 5-Hydroxyindoleacetaldehyde <-> 2 H+ + NADH + 5-Hydroxyindoleacetate in the cytosol. 5-Hydroxyindoleacetaldehyde:NAD+ oxidoreductase (EC 1.2.1.3, 1.1.1.70), encoded by NZ_CP032707_1_1326563_1327969 or NZ_CP032707_1_1634255_1632834 or NZ_CP032707_1_2027295_2025856.
- H2O + NAD + N4-Acetylaminobutanal <-> 2 H+ + NADH + 4-Acetamidobutanoate in the cytosol. N4-Acetylaminobutanal:NAD+ oxidoreductase (EC 1.2.1.3, 1.1.1.70), encoded by NZ_CP032707_1_1326563_1327969 or NZ_CP032707_1_1634255_1632834 or NZ_CP032707_1_2027295_2025856.
- H2O + NADP + 6-Oxohexanoate <-> 2 H+ + NADPH + Adipate in the cytosol. 6-Oxohexanoate:NADP oxidoreductase (EC 1.2.1.63), encoded by NZ_CP032707_1_1326563_1327969 or NZ_CP032707_1_1634255_1632834 or NZ_CP032707_1_2027115_2025856.
- H2O + NAD + 2-Chloroethanal <-> 2 H+ + NADH + Chloroacetic acid in the cytosol. Chloroacetaldehyde:NAD+ oxidoreductase (EC 1.2.1.3, 1.1.1.70), encoded by NZ_CP032707_1_1326563_1327969 or NZ_CP032707_1_1634255_1632834 or NZ_CP032707_1_2027295_2025856.
- H2O + NAD + Perillaldehyde <-> 2 H+ + NADH + Perillic acid in the cytosol. Aldehyde:NAD+ oxidoreductase (EC 1.2.1.3, 1.1.1.70), encoded by NZ_CP032707_1_1326563_1327969 or NZ_CP032707_1_1634255_1632834 or NZ_CP032707_1_2027295_2025856.
- H+ + NADH + Q -> NAD + QH2 in the cytosol. NADH:ubiquinone oxidoreductase (EC 1.6.5.9), encoded by NZ_CP032707_1_2890035_2888701 and NZ_CP032707_1_2895007_2894015 and NZ_CP032707_1_2898381_2897185.
- H2O + NAD + octanal <-> 2 H+ + NADH + octanoate in the cytosol. 1-octanal dehydrogenase (NAD+) (EC 1.2.1.3, 1.1.1.70), encoded by NZ_CP032707_1_1326563_1327969 or NZ_CP032707_1_1634255_1632834 or NZ_CP032707_1_2027295_2025856.
- H2O + NAD + 1-Octanal <-> 2 H+ + NADH + octanoate in the cytosol. fatty aldehyde dehydrogenase (EC 1.2.1.3, 1.1.1.70), encoded by NZ_CP032707_1_1326563_1327969 or NZ_CP032707_1_1634255_1632834 or NZ_CP032707_1_2027295_2025856.
- NAD + GTP -> H+ + NADP + GDP in the cytosol. NAD kinase (GTP) (EC 2.7.1.23), encoded by NZ_CP032707_1_2176861_2176166.
- NAD + dATP -> H+ + NADP + dADP in the cytosol. NAD kinase (dATP) (EC 2.7.1.23), encoded by NZ_CP032707_1_2176861_2176166.
- NAD + dGTP -> H+ + NADP + dGDP in the cytosol. NAD kinase (dGTP) (EC 2.7.1.23), encoded by NZ_CP032707_1_2176861_2176166.
- NAD + dCTP -> H+ + NADP + dCDP in the cytosol. NAD kinase (dCTP) (EC 2.7.1.23), encoded by NZ_CP032707_1_2176861_2176166.
- NAD + TTP -> H+ + NADP + dTDP in the cytosol. NAD kinase (dTTP) (EC 2.7.1.23), encoded by NZ_CP032707_1_2176861_2176166.
- H2O + NAD + 3-Butyn-1-al <-> 2 H+ + NADH + 3-Butynoate in the cytosol. 3-Butyn-1-al:NAD+ oxidoreductase (EC 1.2.1.3, 1.1.1.70), encoded by NZ_CP032707_1_1326563_1327969 or NZ_CP032707_1_1634255_1632834 or NZ_CP032707_1_2027295_2025856.